# Fatty acid metabolism - Paenibacillus mucilaginosus K02
KEGG pathway pmw01212
Organism: Paenibacillus mucilaginosus K02 (Prokaryotes > Bacteria > Bacilli > Paenibacillus)
Projected from a reference pathway through KEGG orthologs, so not all of it need apply to this organism.
Class: Pathway map

Fatty acid biosynthesis, elongation (module M00083, complete in this genome)
1) Acetyl-[acyl-carrier protein] + Malonyl-[acyl-carrier protein] => Acetoacetyl-[acp]. Acetyl-[acyl-carrier protein] + Malonyl-[acyl-carrier protein] <=> Acetoacetyl-[acp] + CO2 + Acyl-carrier protein (R04355, EC 2.3.1.179). Catalysed by 3-oxoacyl-[acyl-carrier-protein] synthase II: B2K_20275, B2K_20280, B2K_23620, B2K_26885.
2) Acetoacetyl-[acp] => (3R)-3-Hydroxybutanoyl-[acyl-carrier protein]. (3R)-3-Hydroxybutanoyl-[acyl-carrier protein] + NADP+ <=> Acetoacetyl-[acp] + NADPH + H+ (R04533, EC 1.1.1.100). Catalysed by 3-oxoacyl-[acyl-carrier protein] reductase: fabG (B2K_05730), B2K_06630, B2K_07250, B2K_08530, B2K_11280, B2K_20290, B2K_21110, B2K_21705, B2K_24320, B2K_26360, B2K_26895, B2K_29910, B2K_32500.
3) (3R)-3-Hydroxybutanoyl-[acyl-carrier protein] => But-2-enoyl-[acyl-carrier protein]. (3R)-3-Hydroxybutanoyl-[acyl-carrier protein] <=> But-2-enoyl-[acyl-carrier protein] + H2O (R04428, EC 4.2.1.59). Catalysed by 3-hydroxyacyl-[acyl-carrier-protein] dehydratase: B2K_00380, B2K_20360.
4) But-2-enoyl-[acyl-carrier protein] => Butyryl-[acp]. Butyryl-[acp] + NAD+ <=> But-2-enoyl-[acyl-carrier protein] + NADH + H+ (R04429, EC 1.3.1.9). Catalysed by enoyl-[acyl-carrier protein] reductase I: B2K_02525. Alternatively: Butyryl-[acp] + NADP+ <=> But-2-enoyl-[acyl-carrier protein] + NADPH + H+ (R04430, EC 1.3.1.10). Catalysed by enoyl-[acyl-carrier protein] reductase I: B2K_02525.
5) Butyryl-[acp] + Malonyl-[acyl-carrier protein] => 3-Oxohexanoyl-[acp]. Butyryl-[acp] + Malonyl-[acyl-carrier protein] <=> 3-Oxohexanoyl-[acp] + CO2 + Acyl-carrier protein (R04952, EC 2.3.1.179). Catalysed by 3-oxoacyl-[acyl-carrier-protein] synthase II: B2K_20275, B2K_20280, B2K_23620, B2K_26885.
6) 3-Oxohexanoyl-[acp] => (3R)-3-Hydroxyhexanoyl-[acyl-carrier protein]. (3R)-3-Hydroxyhexanoyl-[acyl-carrier protein] + NADP+ <=> 3-Oxohexanoyl-[acp] + NADPH + H+ (R04953, EC 1.1.1.100). Catalysed by 3-oxoacyl-[acyl-carrier protein] reductase: fabG, B2K_06630, B2K_07250, B2K_08530, B2K_11280, B2K_20290, B2K_21110, B2K_21705, B2K_24320, B2K_26360, B2K_26895, B2K_29910, B2K_32500.
7) (3R)-3-Hydroxyhexanoyl-[acyl-carrier protein] => trans-Hex-2-enoyl-[acp]. (3R)-3-Hydroxyhexanoyl-[acyl-carrier protein] <=> trans-Hex-2-enoyl-[acp] + H2O (R04954, EC 4.2.1.59). Catalysed by 3-hydroxyacyl-[acyl-carrier-protein] dehydratase: B2K_00380, B2K_20360.
8) trans-Hex-2-enoyl-[acp] => Hexanoyl-[acp]. Hexanoyl-[acp] + NAD+ <=> trans-Hex-2-enoyl-[acp] + NADH + H+ (R04955, EC 1.3.1.9). Catalysed by enoyl-[acyl-carrier protein] reductase I: B2K_02525. Alternatively: Hexanoyl-[acp] + NADP+ <=> trans-Hex-2-enoyl-[acp] + NADPH + H+ (R04956, EC 1.3.1.10). Catalysed by enoyl-[acyl-carrier protein] reductase I: B2K_02525.
9) Hexanoyl-[acp] + Malonyl-[acyl-carrier protein] => 3-Oxooctanoyl-[acp]. Hexanoyl-[acp] + Malonyl-[acyl-carrier protein] <=> 3-Oxooctanoyl-[acp] + CO2 + Acyl-carrier protein (R04957, EC 2.3.1.179). Catalysed by 3-oxoacyl-[acyl-carrier-protein] synthase II: B2K_20275, B2K_20280, B2K_23620, B2K_26885.
10) 3-Oxooctanoyl-[acp] => (3R)-3-Hydroxyoctanoyl-[acyl-carrier protein]. (3R)-3-Hydroxyoctanoyl-[acyl-carrier protein] + NADP+ <=> 3-Oxooctanoyl-[acp] + NADPH + H+ (R04536, EC 1.1.1.100). Catalysed by 3-oxoacyl-[acyl-carrier protein] reductase: fabG, B2K_06630, B2K_07250, B2K_08530, B2K_11280, B2K_20290, B2K_21110, B2K_21705, B2K_24320, B2K_26360, B2K_26895, B2K_29910, B2K_32500.
11) (3R)-3-Hydroxyoctanoyl-[acyl-carrier protein] => trans-Oct-2-enoyl-[acp]. (3R)-3-Hydroxyoctanoyl-[acyl-carrier protein] <=> trans-Oct-2-enoyl-[acp] + H2O (R04537, EC 4.2.1.59). Catalysed by 3-hydroxyacyl-[acyl-carrier-protein] dehydratase: B2K_00380, B2K_20360.
12) trans-Oct-2-enoyl-[acp] => Octanoyl-[acp]. Octanoyl-[acp] + NAD+ <=> trans-Oct-2-enoyl-[acp] + NADH + H+ (R04958, EC 1.3.1.9). Catalysed by enoyl-[acyl-carrier protein] reductase I: B2K_02525. Alternatively: Octanoyl-[acp] + NADP+ <=> trans-Oct-2-enoyl-[acp] + NADPH + H+ (R04959, EC 1.3.1.10). Catalysed by enoyl-[acyl-carrier protein] reductase I: B2K_02525.
13) Octanoyl-[acp] + Malonyl-[acyl-carrier protein] => 3-Oxodecanoyl-[acp]. Octanoyl-[acp] + Malonyl-[acyl-carrier protein] <=> 3-Oxodecanoyl-[acp] + CO2 + Acyl-carrier protein (R04960, EC 2.3.1.179). Catalysed by 3-oxoacyl-[acyl-carrier-protein] synthase II: B2K_20275, B2K_20280, B2K_23620, B2K_26885.
14) 3-Oxodecanoyl-[acp] => (3R)-3-Hydroxydecanoyl-[acyl-carrier protein]. (3R)-3-Hydroxydecanoyl-[acyl-carrier protein] + NADP+ <=> 3-Oxodecanoyl-[acp] + NADPH (R04534, EC 1.1.1.100). Catalysed by 3-oxoacyl-[acyl-carrier protein] reductase: fabG, B2K_06630, B2K_07250, B2K_08530, B2K_11280, B2K_20290, B2K_21110, B2K_21705, B2K_24320, B2K_26360, B2K_26895, B2K_29910, B2K_32500.
15) (3R)-3-Hydroxydecanoyl-[acyl-carrier protein] => trans-Dec-2-enoyl-[acp]. (3R)-3-Hydroxydecanoyl-[acyl-carrier protein] <=> trans-Dec-2-enoyl-[acp] + H2O (R04535, EC 4.2.1.59). Catalysed by 3-hydroxyacyl-[acyl-carrier-protein] dehydratase: B2K_00380, B2K_20360.
16) trans-Dec-2-enoyl-[acp] => Decanoyl-[acp]. Decanoyl-[acp] + NAD+ <=> trans-Dec-2-enoyl-[acp] + NADH + H+ (R04961, EC 1.3.1.9). Catalysed by enoyl-[acyl-carrier protein] reductase I: B2K_02525. Alternatively: Decanoyl-[acp] + NADP+ <=> trans-Dec-2-enoyl-[acp] + NADPH + H+ (R04962, EC 1.3.1.10). Catalysed by enoyl-[acyl-carrier protein] reductase I: B2K_02525.
17) Decanoyl-[acp] + Malonyl-[acyl-carrier protein] => 3-Oxododecanoyl-[acp]. Decanoyl-[acp] + Malonyl-[acyl-carrier protein] <=> 3-Oxododecanoyl-[acp] + CO2 + Acyl-carrier protein (R04963, EC 2.3.1.179). Catalysed by 3-oxoacyl-[acyl-carrier-protein] synthase II: B2K_20275, B2K_20280, B2K_23620, B2K_26885.
18) 3-Oxododecanoyl-[acp] => (3R)-3-Hydroxydodecanoyl-[acyl-carrier protein]. (3R)-3-Hydroxydodecanoyl-[acyl-carrier protein] + NADP+ <=> 3-Oxododecanoyl-[acp] + NADPH + H+ (R04964, EC 1.1.1.100). Catalysed by 3-oxoacyl-[acyl-carrier protein] reductase: fabG, B2K_06630, B2K_07250, B2K_08530, B2K_11280, B2K_20290, B2K_21110, B2K_21705, B2K_24320, B2K_26360, B2K_26895, B2K_29910, B2K_32500.
19) (3R)-3-Hydroxydodecanoyl-[acyl-carrier protein] => trans-Dodec-2-enoyl-[acp]. (3R)-3-Hydroxydodecanoyl-[acyl-carrier protein] <=> trans-Dodec-2-enoyl-[acp] + H2O (R04965, EC 4.2.1.59). Catalysed by 3-hydroxyacyl-[acyl-carrier-protein] dehydratase: B2K_00380, B2K_20360.
20) trans-Dodec-2-enoyl-[acp] => Dodecanoyl-[acyl-carrier protein]. Dodecanoyl-[acyl-carrier protein] + NAD+ <=> trans-Dodec-2-enoyl-[acp] + NADH + H+ (R04724, EC 1.3.1.9). Catalysed by enoyl-[acyl-carrier protein] reductase I: B2K_02525. Alternatively: Dodecanoyl-[acyl-carrier protein] + NADP+ <=> trans-Dodec-2-enoyl-[acp] + NADPH + H+ (R04725, EC 1.3.1.10). Catalysed by enoyl-[acyl-carrier protein] reductase I: B2K_02525.
21) Dodecanoyl-[acyl-carrier protein] + Malonyl-[acyl-carrier protein] => 3-Oxotetradecanoyl-[acp]. Dodecanoyl-[acyl-carrier protein] + Malonyl-[acyl-carrier protein] <=> 3-Oxotetradecanoyl-[acp] + CO2 + Acyl-carrier protein (R04726, EC 2.3.1.179). Catalysed by 3-oxoacyl-[acyl-carrier-protein] synthase II: B2K_20275, B2K_20280, B2K_23620, B2K_26885.
22) 3-Oxotetradecanoyl-[acp] => (3R)-3-Hydroxytetradecanoyl-[acyl-carrier protein]. (3R)-3-Hydroxytetradecanoyl-[acyl-carrier protein] + NADP+ <=> 3-Oxotetradecanoyl-[acp] + NADPH + H+ (R04566, EC 1.1.1.100). Catalysed by 3-oxoacyl-[acyl-carrier protein] reductase: fabG, B2K_06630, B2K_07250, B2K_08530, B2K_11280, B2K_20290, B2K_21110, B2K_21705, B2K_24320, B2K_26360, B2K_26895, B2K_29910, B2K_32500.
23) (3R)-3-Hydroxytetradecanoyl-[acyl-carrier protein] => trans-Tetradec-2-enoyl-[acp]. (3R)-3-Hydroxytetradecanoyl-[acyl-carrier protein] <=> trans-Tetradec-2-enoyl-[acp] + H2O (R04568, EC 4.2.1.59). Catalysed by 3-hydroxyacyl-[acyl-carrier-protein] dehydratase: B2K_00380, B2K_20360.
24) trans-Tetradec-2-enoyl-[acp] => Tetradecanoyl-[acp]. Tetradecanoyl-[acp] + NAD+ <=> trans-Tetradec-2-enoyl-[acp] + NADH + H+ (R04966, EC 1.3.1.9). Catalysed by enoyl-[acyl-carrier protein] reductase I: B2K_02525. Alternatively: Tetradecanoyl-[acp] + NADP+ <=> trans-Tetradec-2-enoyl-[acp] + NADPH + H+ (R04967, EC 1.3.1.10). Catalysed by enoyl-[acyl-carrier protein] reductase I: B2K_02525.
25) Tetradecanoyl-[acp] + Malonyl-[acyl-carrier protein] => 3-Oxohexadecanoyl-[acp]. Tetradecanoyl-[acp] + Malonyl-[acyl-carrier protein] <=> 3-Oxohexadecanoyl-[acp] + CO2 + Acyl-carrier protein (R04968, EC 2.3.1.179). Catalysed by 3-oxoacyl-[acyl-carrier-protein] synthase II: B2K_20275, B2K_20280, B2K_23620, B2K_26885.
26) 3-Oxohexadecanoyl-[acp] => (3R)-3-Hydroxypalmitoyl-[acyl-carrier protein]. (3R)-3-Hydroxypalmitoyl-[acyl-carrier protein] + NADP+ <=> 3-Oxohexadecanoyl-[acp] + NADPH + H+ (R04543, EC 1.1.1.100). Catalysed by 3-oxoacyl-[acyl-carrier protein] reductase: fabG, B2K_06630, B2K_07250, B2K_08530, B2K_11280, B2K_20290, B2K_21110, B2K_21705, B2K_24320, B2K_26360, B2K_26895, B2K_29910, B2K_32500.
27) (3R)-3-Hydroxypalmitoyl-[acyl-carrier protein] => trans-Hexadec-2-enoyl-[acp]. (3R)-3-Hydroxypalmitoyl-[acyl-carrier protein] <=> trans-Hexadec-2-enoyl-[acp] + H2O (R04544, EC 4.2.1.59). Catalysed by 3-hydroxyacyl-[acyl-carrier-protein] dehydratase: B2K_00380, B2K_20360.
28) trans-Hexadec-2-enoyl-[acp] => Hexadecanoyl-[acp]. Hexadecanoyl-[acp] + NAD+ <=> trans-Hexadec-2-enoyl-[acp] + NADH + H+ (R04969, EC 1.3.1.9). Catalysed by enoyl-[acyl-carrier protein] reductase I: B2K_02525. Alternatively: Hexadecanoyl-[acp] + NADP+ <=> trans-Hexadec-2-enoyl-[acp] + NADPH + H+ (R04970, EC 1.3.1.10). Catalysed by enoyl-[acyl-carrier protein] reductase I: B2K_02525.

Fatty acid biosynthesis, initiation (module M00082, complete in this genome)
1) Acetyl-CoA => Malonyl-CoA. ATP + Acetyl-CoA + HCO3- <=> ADP + Orthophosphate + Malonyl-CoA (R00742, EC 6.4.1.2). Catalysed by acetyl-CoA carboxylase, biotin carboxylase subunit: B2K_14795; acetyl-CoA carboxylase carboxyl transferase subunit alpha: B2K_08120; acetyl-CoA carboxylase carboxyl transferase subunit beta: B2K_08115; acetyl-CoA carboxylase biotin carboxyl carrier protein: B2K_14790.
2) Malonyl-CoA => Malonyl-[acyl-carrier protein]. Malonyl-CoA + Acyl-carrier protein <=> CoA + Malonyl-[acyl-carrier protein] (R01626, EC 2.3.1.39). Catalysed by [acyl-carrier-protein] S-malonyltransferase: B2K_26900.
3) From the substrate of step 1: Acetyl-CoA => Acetyl-[acyl-carrier protein]. Reaction R01624. No gene is listed for this step.
4) Acetyl-[acyl-carrier protein] + Malonyl-[acyl-carrier protein] => Acetoacetyl-[acp]. Reaction R04355 (B2K_20275, B2K_20280, B2K_23620, B2K_26885), as in step 1 of module M00083.
* Alternative to steps 3-4: Acetyl-CoA + Malonyl-[acyl-carrier protein] => Acetoacetyl-[acp]. Acetyl-CoA + Malonyl-[acyl-carrier protein] <=> Acetoacetyl-[acp] + CoA + CO2 (R10707, EC 2.3.1.180). Catalysed by 3-oxoacyl-[acyl-carrier-protein] synthase III: B2K_26905, B2K_31145.

Further reactions
* (S)-3-Hydroxyhexadecanoyl-CoA <=> 3-Oxopalmitoyl-CoA. (S)-3-Hydroxyhexadecanoyl-CoA + NAD+ <=> 3-Oxopalmitoyl-CoA + NADH + H+ (R04737, EC 1.1.1.35). Catalysed by 3-hydroxyacyl-CoA dehydrogenase: B2K_28975.
* 3-Oxopalmitoyl-CoA <=> Tetradecanoyl-CoA + Acetyl-CoA. Tetradecanoyl-CoA + Acetyl-CoA <=> CoA + 3-Oxopalmitoyl-CoA (R03991, EC 2.3.1.16). Catalysed by acetyl-CoA acyltransferase: B2K_28970.
* (S)-3-Hydroxytetradecanoyl-CoA <=> 3-Oxotetradecanoyl-CoA. (S)-3-Hydroxytetradecanoyl-CoA + NAD+ <=> 3-Oxotetradecanoyl-CoA + NADH (R04739, EC 1.1.1.35). Catalysed by 3-hydroxyacyl-CoA dehydrogenase: B2K_28975.
* 3-Oxotetradecanoyl-CoA <=> Lauroyl-CoA + Acetyl-CoA. Lauroyl-CoA + Acetyl-CoA <=> CoA + 3-Oxotetradecanoyl-CoA (R03858, EC 2.3.1.16). Catalysed by acetyl-CoA acyltransferase: B2K_28970.
* (S)-3-Hydroxydodecanoyl-CoA <=> 3-Oxododecanoyl-CoA. (S)-3-Hydroxydodecanoyl-CoA + NAD+ <=> 3-Oxododecanoyl-CoA + NADH + H+ (R04741, EC 1.1.1.35). Catalysed by 3-hydroxyacyl-CoA dehydrogenase: B2K_28975.
* 3-Oxododecanoyl-CoA <=> Decanoyl-CoA + Acetyl-CoA. Decanoyl-CoA + Acetyl-CoA <=> CoA + 3-Oxododecanoyl-CoA (R04742, EC 2.3.1.16). Catalysed by acetyl-CoA acyltransferase: B2K_28970.
* (S)-Hydroxydecanoyl-CoA <=> 3-Oxodecanoyl-CoA. (S)-Hydroxydecanoyl-CoA + NAD+ <=> 3-Oxodecanoyl-CoA + NADH + H+ (R04743, EC 1.1.1.35). Catalysed by 3-hydroxyacyl-CoA dehydrogenase: B2K_28975.
* 3-Oxodecanoyl-CoA <=> Octanoyl-CoA + Acetyl-CoA. Octanoyl-CoA + Acetyl-CoA <=> CoA + 3-Oxodecanoyl-CoA (R03778, EC 2.3.1.16). Catalysed by acetyl-CoA acyltransferase: B2K_28970.
* (S)-3-Hydroxyoctanoyl-CoA <=> 3-Oxooctanoyl-CoA. (S)-3-Hydroxyoctanoyl-CoA + NAD+ <=> 3-Oxooctanoyl-CoA + NADH + H+ (R04745, EC 1.1.1.35). Catalysed by 3-hydroxyacyl-CoA dehydrogenase: B2K_28975.
* 3-Oxooctanoyl-CoA <=> Hexanoyl-CoA + Acetyl-CoA. Hexanoyl-CoA + Acetyl-CoA <=> CoA + 3-Oxooctanoyl-CoA (R04747, EC 2.3.1.16). Catalysed by acetyl-CoA acyltransferase: B2K_28970.
* (S)-Hydroxyhexanoyl-CoA <=> 3-Oxohexanoyl-CoA. (S)-Hydroxyhexanoyl-CoA + NAD+ <=> 3-Oxohexanoyl-CoA + NADH + H+ (R04748, EC 1.1.1.35). Catalysed by 3-hydroxyacyl-CoA dehydrogenase: B2K_28975.
* 3-Oxohexanoyl-CoA <=> Butanoyl-CoA + Acetyl-CoA. Acetyl-CoA + Butanoyl-CoA <=> CoA + 3-Oxohexanoyl-CoA (R01177, EC 2.3.1.16, 2.3.1.9). Catalysed by acetyl-CoA C-acetyltransferase: B2K_39270; acetyl-CoA acyltransferase: B2K_28970.
* (S)-3-Hydroxybutanoyl-CoA <=> Acetoacetyl-CoA. (S)-3-Hydroxybutanoyl-CoA + NAD+ <=> Acetoacetyl-CoA + NADH + H+ (R01975, EC 1.1.1.35). Catalysed by 3-hydroxyacyl-CoA dehydrogenase: B2K_28975.
* Acetoacetyl-CoA <=> Acetyl-CoA. 2 Acetyl-CoA <=> CoA + Acetoacetyl-CoA (R00238, EC 2.3.1.16, 2.3.1.9). Catalysed by acetyl-CoA C-acetyltransferase: B2K_39270; acetyl-CoA acyltransferase: B2K_28970.
* Hexadecanoic acid => Palmitoyl-CoA. ATP + Hexadecanoic acid + CoA <=> AMP + Palmitoyl-CoA + Diphosphate (R01280, EC 6.2.1.3). Catalysed by long-chain-fatty-acid---CoA ligase: B2K_28960, B2K_30235.
* Hexadecanoyl-[acp] => 3-Oxostearoyl-[acp]. Hexadecanoyl-[acp] + Malonyl-[acyl-carrier protein] <=> 3-Oxostearoyl-[acp] + Acyl-carrier protein + CO2 (R07762, EC 2.3.1.179). Catalysed by 3-oxoacyl-[acyl-carrier-protein] synthase II: B2K_20275, B2K_20280, B2K_23620, B2K_26885.
* 3-Oxostearoyl-[acp] => (3R)-3-Hydroxyoctadecanoyl-[acyl-carrier protein]. 3-Oxostearoyl-[acp] + NADPH + H+ <=> (3R)-3-Hydroxyoctadecanoyl-[acyl-carrier protein] + NADP+ (R07763, EC 1.1.1.100). Catalysed by 3-oxoacyl-[acyl-carrier protein] reductase: fabG, B2K_06630, B2K_07250, B2K_08530, B2K_11280, B2K_20290, B2K_21110, B2K_21705, B2K_24320, B2K_26360, B2K_26895, B2K_29910, B2K_32500.
* (3R)-3-Hydroxyoctadecanoyl-[acyl-carrier protein] => (2E)-Octadecenoyl-[acp]. (3R)-3-Hydroxyoctadecanoyl-[acyl-carrier protein] <=> (2E)-Octadecenoyl-[acp] + H2O (R07764, EC 2.3.1.-, 4.2.1.-). Catalysed by 3-hydroxyacyl-[acyl-carrier-protein] dehydratase: B2K_00380, B2K_20360.
* (2E)-Octadecenoyl-[acp] => Octadecanoyl-[acyl-carrier protein]. (2E)-Octadecenoyl-[acp] + NADH + H+ <=> Octadecanoyl-[acyl-carrier protein] + NAD+ (R07765, EC 1.3.1.9). Catalysed by enoyl-[acyl-carrier protein] reductase I: B2K_02525.
* Links Octadecanoyl-[acyl-carrier protein] and Oleoyl-[acyl-carrier protein]. Octadecanoyl-[acyl-carrier protein] + 2 Reduced ferredoxin + Oxygen + 2 H+ <=> Oleoyl-[acyl-carrier protein] + 2 Oxidized ferredoxin + 2 H2O (R03370, EC 1.14.19.2). Catalysed by acyl-[acyl-carrier protein] desaturase: B2K_01300.

Modules complete in this genome
* beta-Oxidation, acyl-CoA synthesis (M00086)
* Fatty acid biosynthesis, initiation (M00082)
* Fatty acid biosynthesis, elongation (M00083)
